One subsystem of Rhodosporidium toruloides-GEM_v1.3.0 (ranaabarghout/kinGEMs), a genome-scale metabolic model of Rhodotorula toruloides NP11: 5 reactions and 3 genes.
The model file names no subsystems; reactions are grouped by the subsystem or pathway that their identifiers have in BiGG, VMH, KEGG or MetaCyc, so a group may be only a fragment of its pathway.

reaction | equation | compartment | EC | gene rule | PMID
Putative lipoate-protein ligase A (EC 6.3.1.20) (Altered inheritance rate of mitochondria protein 22) | ATP + H+ + (R)-Lipoate => diphosphate + Lipoyl-AMP | cytoplasm | 6.3.1.20 | RHTO_07201 | -
octanoyl-[acp]:protein N6-octanoyltransferase | octanoyl-ACP + Apoprotein => ACP1 + Protein N6-(octanoyl)lysine | mitochondrion | 2.3.1.181 | RHTO_05417 | -
protein N6-(octanoyl)lysine:sulfur sulfurtransferase | 2 S-adenosyl-L-methionine + Protein N6-(octanoyl)lysine + 2 Sulfur donor => 2 L-methionine + Protein N6-(lipoyl)lysine + 2 5'-Deoxyadenosine | mitochondrion | 2.8.1.8 | RHTO_03571 | -
octanoyl-[acp]:sulfur sulfurtransferase | octanoyl-ACP + 2 S-adenosyl-L-methionine + 2 Sulfur donor => 2 L-methionine + Lipoyl-[acp] + 2 5'-Deoxyadenosine | mitochondrion | 2.8.1.8 | RHTO_03571 | -
lipoyl-[acp]:protein N6-lipoyltransferase | Apoprotein + Lipoyl-[acp] => ACP1 + Protein N6-(lipoyl)lysine | mitochondrion | 2.3.1.181 | RHTO_05417 | -

Subsystem: Lipoic acid metabolism